One subsystem of Parageobacillus_toebii_MAG_03_testmultiplegenomes (TheMEMOLab/SalmonMicrobialGenomeAtlas_SMGA), a genome-scale metabolic model of Parageobacillus toebii: 5 reactions and 4 genes.
The model file names no subsystems; reactions are grouped by the subsystem or pathway that their identifiers have in BiGG, VMH, KEGG or MetaCyc, so a group may be only a fragment of its pathway.

1. biotin synthase, EC 2.8.1.6
   2 S-Adenosyl-L-methionine + L-Cysteine + Dethiobiotin -> 2 L-Methionine + L-Alanine + Biotin + 2 5'-Deoxyadenosine  (cytosol)
   Genes: Parageobacillus_toebii_MAG_03__testmultiplegenomes.RAST.CDS.2902

2. RXN 11478c, EC 1.3.1.10
   H+ + NADPH + Enoylglutaryl-ACP-methyl-esters <-> NADP+ + Glutaryl-ACP-methyl-esters  (cytosol)
   Genes: Parageobacillus_toebii_MAG_03__testmultiplegenomes.RAST.CDS.95

3. 3 oxo pimeloyl acp methyl ester reductase, EC 1.1.1.100
   H+ + NADPH + 3-Ketopimeloyl-ACP-methyl-esters <-> NADP+ + 3-hydroxypimeloyl-ACP-methyl-esters  (cytosol)
   Genes: Parageobacillus_toebii_MAG_03__testmultiplegenomes.RAST.CDS.2709

4. 3 oxo glutaryl acp methyl ester synthase
   Malonyl-[acyl-carrier protein] + Malonyl-acp-methyl-ester <-> CO2 + ACP + 3-Ketoglutaryl-ACP-methyl-ester  (cytosol)
   Genes: Parageobacillus_toebii_MAG_03__testmultiplegenomes.RAST.CDS.2236

5. 3 oxo glutaryl acp methyl ester reductase, EC 1.1.1.100
   H+ + NADPH + 3-Ketoglutaryl-ACP-methyl-ester <-> NADP+ + 3-Hydroxyglutaryl-ACP-methyl-ester  (cytosol)
   Genes: Parageobacillus_toebii_MAG_03__testmultiplegenomes.RAST.CDS.2709

Genes: Parageobacillus_toebii_MAG_03__testmultiplegenomes.RAST.CDS.2902, Parageobacillus_toebii_MAG_03__testmultiplegenomes.RAST.CDS.2709, Parageobacillus_toebii_MAG_03__testmultiplegenomes.RAST.CDS.95, Parageobacillus_toebii_MAG_03__testmultiplegenomes.RAST.CDS.2236

Subsystem: biotin biosynthesis I